HOT1A3_Union_nogap_model_SEED_model (wosnat/HOT1A3-model): 2-methylcitrate cycle II
Organism: an organism or community that the file does not name
3 reactions and 3 genes.
The model file names no subsystems; reactions are grouped by the subsystem or pathway that their identifiers have in BiGG, VMH, KEGG or MetaCyc, so a group may be only a fragment of its pathway.

1. 2 methylcitrate synthase (rxn17392_c0), EC 2.3.3.5
   H2O + Oxaloacetate + Propionyl-CoA -> CoA + H+ + (1S,2S)-2-hydroxy-1-methylpropane-1,2,3-tricarboxylate  (cytosol_0)
   Genes: ACZ81_RS15295

2. 2 methylcitrate dehydratase 2 methyl trans aconitate forming (rxn25279_c0), EC 4.2.1.117
   (1S,2S)-2-hydroxy-1-methylpropane-1,2,3-tricarboxylate <-> H2O + (1E)-1-methylprop-1-ene-1,2,3-tricarboxylate  (cytosol_0)
   Genes: ACZ81_RS15300

3. 2-methylaconitate isomerase (rxn25278_c0)
   (1E)-1-methylprop-1-ene-1,2,3-tricarboxylate <-> cis-2-Methylaconitate  (cytosol_0)
   Genes: ACZ81_RS15305